One subsystem of Model Exported from COBRA Toolbox (hongzhonglu/yeast_GEM_multi_omics_analysis), a genome-scale metabolic model of Saccharomyces cerevisiae S288C: 13 reactions and 22 genes.

- fumarate + H2O ⇌ (S)-malate in the cytoplasm. fumarase, cytoplasmic, encoded by FUM1.
- (S)-malate + NAD ⇌ H+ + NADH + oxaloacetate in the cytoplasm. malate dehydrogenase, cytoplasmic, encoded by MDH2.
- isocitrate + NAD → 2-oxoglutarate + CO2 + NADH in the cytoplasm. isocitrate dehydrogenase (NAD+), encoded by IDH1 and IDH2.
- 2-oxoglutarate + H+ + lipoamide → CO2 + S(8)-succinyldihydrolipoamide in the cytoplasm. oxoglutarate dehydrogenase (lipoamide), encoded by (KGD2 and LPD1 and KGD1 and KGD4) or (KGD2 and LPD1 and KGD1).
- CoA + S(8)-succinyldihydrolipoamide → dihydrolipoamide + succinyl-CoA in the cytoplasm. oxoglutarate dehydrogenase (dihydrolipoamide S-succinyltransferase), encoded by (KGD2 and LPD1 and KGD1 and KGD4) or (KGD2 and LPD1 and KGD1).
- ADP + phosphate + succinyl-CoA → ATP + CoA + succinate in the cytoplasm. succinate-CoA ligase (ADP-forming), encoded by LSC2 and LSC1.
- succinate + ubiquinone-6 ⇌ fumarate + ubiquinol-6 in the cytoplasm. succinate dehydrogenase (ubiquinone-6), encoded by (SDH4 and SDH9 and SDH3 and SDH2) or (SDH4 and SDH3 and SDH1 and SDH2) or (SHH4 and SDH9 and SDH3 and SDH2).
- fumarate + H2O ⇌ (S)-malate in the cytoplasm. fumarase, encoded by FUM1.
- (S)-malate + NAD ⇌ H+ + NADH + oxaloacetate in the cytoplasm. malate dehydrogenase, encoded by MDH1.
- acetyl-CoA + H2O + oxaloacetate → citrate + CoA + H+ in the cytoplasm. citrate synthase, encoded by CIT1 or CIT3.
- (S)-malate + NAD ⇌ H+ + NADH + oxaloacetate in the cytoplasm. malate dehydrogenase, peroxisomal, encoded by MDH3.
- acetyl-CoA + H2O + oxaloacetate → citrate + CoA + H+ in the cytoplasm. citrate synthase, peroxisomal, encoded by CIT2.
- isocitrate + NADP(+) → 2-oxoglutarate + CO2 + NADPH in the cytoplasm. isocitrate dehydrogenase, encoded by IDP1.

Genes: CIT1, CIT3, CIT2, FUM1, IDH1, IDH2, MDH1, MDH2, MDH3, KGD2, LPD1, KGD1, KGD4, SDH4, SDH9, SDH3, SDH2, SDH1, SHH4, LSC2, LSC1, IDP1

Subsystem: Citrate cycle (TCA cycle)